One subsystem of Generated by homology with MetaCyc database (JunGeng/Microbiota-D3), a genome-scale metabolic model of Limosilactobacillus fermentum IFO 3956: 5 reactions and 4 genes.

reaction | equation | compartment | EC | gene rule | PMID
inosine monophosphate cyclohydrolase;IMP cyclohydrolase | IMP + H2O ⇌ 5-formamido-1-(5-phospho-D-ribosyl)-imidazole-4-carboxamide | system | 3.5.4.10 | WP_015638505.1 | -
phosphoribosylaminoimidazolecarboxamide formyltransferase;AICAR transformylase;aminoimidazole carboxamide ribonucleotide formyltransferase | 5-amino-1-(5-phospho-D-ribosyl)imidazole-4-carboxamide + FORMYL-THF-GLU-N ⇌ 5-formamido-1-(5-phospho-D-ribosyl)-imidazole-4-carboxamide + H4PteGlun | system | 2.1.2.3 | WP_015638505.1 | -
N5-carboxyaminoimidazole ribonucleotide mutase | N5-carboxyaminoimidazole ribonucleotide → 5-amino-1-(5-phospho-D-ribosyl)imidazole-4-carboxylate | system | 5.4.99.18 | WP_012390744.1 | 8117684
phosphoribosylaminoimidazole-succinocarboxamide synthase;phosphoribosylamidoimidazole-succinocarboxamide synthetase | ATP + L-aspartate + 5-amino-1-(5-phospho-D-ribosyl)imidazole-4-carboxylate → ADP + 5'-phosphoribosyl-4-(N-succinocarboxamide)-5-aminoimidazole + H+ + phosphate | system | 6.3.2.6 | WP_012390749.1 | -
adenylosuccinate lyase;SAICAR lyase;5'-phosphoribosyl-4-(N-succinocarboxamide)-5-aminoimidazole lyase | 5'-phosphoribosyl-4-(N-succinocarboxamide)-5-aminoimidazole ⇌ 5-amino-1-(5-phospho-D-ribosyl)imidazole-4-carboxamide + fumarate | system | 4.3.2.2 | purB | -

Subsystem: inosine-5'-phosphate biosynthesis I